long chain fatty acid ester synthesis (engineered) in an organism or community that the file does not name
Subsystem of Cecum.out.p_ctg.gfa.seq.fa.len.linear.fa.bin.762 (ParkinsonLab/ChickenGIT_modeling), a genome-scale metabolic model of an organism or community that the file does not name. It holds 33 reactions.

- ATP + CoA + Butyrate -> PPi + H+ + AMP + Butyryl-CoA in the cytosol. Butanoate:CoA ligase (AMP-forming) (EC 6.2.1.3), no gene assigned. KEGG R01176; MetaNetX MNXR106852.
- ATP + CoA + Palmitate -> PPi + H+ + AMP + Palmitoyl-CoA in the cytosol. Palmitate:CoA ligase (AMP-forming) (EC 6.2.1.3), no gene assigned. KEGG R01280; MetaNetX MNXR99153.
- ATP + CoA + fa1 -> PPi + AMP + fa1coa in the cytosol. FACOAL140(ISO) (EC 6.2.1.3), no gene assigned.
- ATP + CoA + fa4 -> PPi + AMP + fa4coa in the cytosol. FACOAL150(anteiso) (EC 6.2.1.3), no gene assigned.
- ATP + CoA + fa3 -> PPi + AMP + fa3coa in the cytosol. FACOAL150(ISO) (EC 6.2.1.3), no gene assigned.
- ATP + CoA + fa6 -> PPi + AMP + fa6coa in the cytosol. FACOAL160(ISO) (EC 6.2.1.3), no gene assigned.
- ATP + CoA + fa12 -> PPi + AMP + fa12coa in the cytosol. FACOAL170(anteiso) (EC 6.2.1.3), no gene assigned.
- ATP + CoA + fa11 -> PPi + AMP + fa11coa in the cytosol. FACOAL170(ISO) (EC 6.2.1.3), no gene assigned.
- ATP + CoA + Myristic acid -> PPi + H+ + AMP + Myristoyl-CoA in the cytosol. acyl-coenzyme A ligase (EC 6.2.1.3), no gene assigned.
- ATP [cytosol] + CoA [cytosol] + H+ [extracellular space] + Decanoate [extracellular space] -> PPi [cytosol] + 2 H+ [cytosol] + AMP [cytosol] + Decanoyl-CoA [cytosol]. fatty-acid-CoA ligase (decanoate transport via vectoral Co-A coupling) (EC 6.2.1.3), no gene assigned.
- ATP [cytosol] + CoA [cytosol] + H+ [extracellular space] + ddca [extracellular space] -> PPi [cytosol] + 2 H+ [cytosol] + AMP [cytosol] + Lauroyl-CoA [cytosol]. fatty-acid-CoA ligase (dodecanoate transport via vectoral Co-A coupling) (EC 6.2.1.3), no gene assigned.
- ATP [cytosol] + CoA [cytosol] + H+ [extracellular space] + Myristic acid [extracellular space] -> PPi [cytosol] + 2 H+ [cytosol] + AMP [cytosol] + Myristoyl-CoA [cytosol]. fatty-acid-CoA ligase (tetradecanoate transport via vectoral Co-A coupling) (EC 6.2.1.3), no gene assigned.
- ATP [cytosol] + CoA [cytosol] + H+ [extracellular space] + tetradecenoate [extracellular space] -> PPi [cytosol] + H+ [cytosol] + AMP [cytosol] + Tetradecenoyl-CoA [cytosol]. fatty-acid-CoA ligase (tetradecenoate transport via vectoral Co-A coupling) (EC 6.2.1.3), no gene assigned.
- ATP [cytosol] + CoA [cytosol] + H+ [extracellular space] + Palmitate [extracellular space] -> PPi [cytosol] + 2 H+ [cytosol] + AMP [cytosol] + Palmitoyl-CoA [cytosol]. fatty-acid-CoA ligase (hexadecanoate transport via vectoral Co-A coupling) (EC 6.2.1.3), no gene assigned.
- ATP [cytosol] + CoA [cytosol] + H+ [extracellular space] + hexadecenoate [extracellular space] -> PPi [cytosol] + H+ [cytosol] + AMP [cytosol] + Hexadecenoyl-CoA [cytosol]. fatty-acid-CoA ligase (hexadecenoate transport via vectoral Co-A coupling) (EC 6.2.1.3), no gene assigned.
- ATP [cytosol] + CoA [cytosol] + H+ [extracellular space] + ocdca [extracellular space] -> PPi [cytosol] + 2 H+ [cytosol] + AMP [cytosol] + strcoa [cytosol]. fatty-acid-CoA ligase (octadecanoate transport via vectoral Co-A coupling) (EC 6.2.1.3), no gene assigned.
- ATP [cytosol] + CoA [cytosol] + H+ [extracellular space] + octadecenoate [extracellular space] -> PPi [cytosol] + H+ [cytosol] + AMP [cytosol] + Octadecenoyl-CoA [cytosol]. fatty-acid-CoA ligase (octadecenoate transport via vectoral Co-A coupling) (EC 6.2.1.3), no gene assigned.
- ATP [cytosol] + CoA [cytosol] + H+ [extracellular space] + Hexanoate [extracellular space] -> PPi [cytosol] + 2 H+ [cytosol] + AMP [cytosol] + Hexanoyl-CoA [cytosol]. fatty-acid-CoA ligase (hexanoate transport via vectoral Co-A coupling) (EC 6.2.1.3), no gene assigned.
- ATP [cytosol] + CoA [cytosol] + H+ [extracellular space] + octanoate [extracellular space] -> PPi [cytosol] + 2 H+ [cytosol] + AMP [cytosol] + Octanoyl-CoA [cytosol]. fatty-acid-CoA ligase (octanoate transport via vectoral Co-A coupling) (EC 6.2.1.3), no gene assigned.
- ATP + CoA + octanoate -> PPi + H+ + AMP + Octanoyl-CoA in the cytosol. octanoyl-CoA ligase (EC 6.2.1.3), no gene assigned. MetaNetX MNXR99205.
- ATP + CoA + octadecynoate -> PPi + AMP + Octadecynoyl-CoA in the cytosol. fatty-acid--CoA ligase (octadecynoate) (EC 6.2.1.3), no gene assigned.
- ATP + CoA + ocdca -> PPi + H+ + AMP + strcoa in the cytosol. acyl-coenzyme A ligase (EC 6.2.1.3), no gene assigned. MetaNetX MNXR99164.
- ATP + CoA + ddca -> PPi + H+ + AMP + Lauroyl-CoA in the cytosol. acyl-coenzyme A ligase (EC 6.2.1.3), no gene assigned. MetaNetX MNXR120051.
- ATP + CoA + Decanoate -> PPi + H+ + AMP + Decanoyl-CoA in the cytosol. fatty-acid--CoA ligase (decanoate), peroxisomal (EC 6.2.1.3), no gene assigned. MetaNetX MNXR118203.
- ATP + CoA + Fatty acid (Iso-C16:1) <-> PPi + H+ + AMP + Iso-C16:1 CoA in the cytosol. fatty-acid--CoA ligase (Iso-C16:1) (EC 6.2.1.3), no gene assigned.
- ATP + CoA + Fatty acid (Anteiso-C17:1) <-> PPi + H+ + AMP + Anteiso-C17:1 CoA in the cytosol. fatty-acid--CoA ligase (anteiso-C17:1) (EC 6.2.1.3), no gene assigned.
- ATP + CoA + Fatty acid (Iso-C17:1) <-> PPi + H+ + AMP + Iso-C17:1 CoA in the cytosol. fatty-acid--CoA ligase (Iso-C17:1) (EC 6.2.1.3), no gene assigned.
- ATP + CoA + fa1 -> PPi + AMP + Iso-C14:0 CoA in the cytosol. fatty-acid--CoA ligase (Iso-C14:0) (EC 6.2.1.3), no gene assigned.
- ATP + CoA + fa4 -> PPi + AMP + Anteiso-C15:0 CoA in the cytosol. fatty-acid--CoA ligase (anteiso-C15:0) (EC 6.2.1.3), no gene assigned.
- ATP + CoA + fa3 -> PPi + AMP + Iso-C15:0 CoA in the cytosol. fatty-acid--CoA ligase (Iso-C15:0) (EC 6.2.1.3), no gene assigned.
- ATP + CoA + fa6 -> PPi + AMP + Iso-C16:0 CoA in the cytosol. fatty-acid--CoA ligase (Iso-C16:0) (EC 6.2.1.3), no gene assigned.
- ATP + CoA + fa11 -> PPi + AMP + Iso-C17:0 CoA in the cytosol. fatty-acid--CoA ligase (Iso-C17:0) (EC 6.2.1.3), no gene assigned.
- ATP + CoA + Oleate -> PPi + H+ + AMP + cis-octadec-9-enoyl-coa in the cytosol. acyl coa transferase (c18:1(c9)) (EC 6.2.1.3), no gene assigned. MetaNetX MNXR122919.